Vitamin B6 metabolism in Lacticaseibacillus casei
Subsystem of Lactobacillus casei strain W16 (Tjmoutinho/Lactobacillus), a genome-scale metabolic model of Lacticaseibacillus casei. It holds 6 reactions and 4 genes.
The model file names no subsystems; reactions are grouped by the subsystem or pathway that their identifiers have in BiGG, VMH, KEGG or MetaCyc, so a group may be only a fragment of its pathway.

- H2O + NAD + D-Erythrose4-phosphate => NADH + 2 H+ + 4-Phosphoerythronate in the cytosol. D-erythrose 4-phosphate:NAD+ oxidoreductase (EC 1.2.1.72), encoded by 1582__SBML_DOTUSBML_DOT__peg_._2381.
- ATP + Pyridoxal <=> ADP + Pyridoxal phosphate + H+ in the cytosol. ATP:pyridoxal 5'-phosphotransferase (EC 2.7.1.35), encoded by 1582__SBML_DOTUSBML_DOT__peg_._2554 or 1582__SBML_DOTUSBML_DOT__peg_._1516.
- H2O + 4-(Phosphonooxy)-threonine => Phosphate + 4-Hydroxy-L-threonine in the cytosol. O-Phospho-4-hydroxy-L-threonine phospho-lyase (adding water) (EC 4.2.3.1), encoded by 1582__SBML_DOTUSBML_DOT__peg_._1515.
- ATP + Pyridoxol <=> ADP + H+ + Pyridoxine phosphate in the cytosol. ATP:pyridoxine 5'-phosphotransferase (EC 2.7.1.-, 2.7.1.35), encoded by 1582__SBML_DOTUSBML_DOT__peg_._2554 or 1582__SBML_DOTUSBML_DOT__peg_._1516.
- ATP + PM <=> ADP + H+ + Pyridoxamine phosphate in the cytosol. ATP:pyridoxal 5'-phosphotransferase (EC 2.7.1.35), encoded by 1582__SBML_DOTUSBML_DOT__peg_._2554 or 1582__SBML_DOTUSBML_DOT__peg_._1516.
- L-Glutamine + Glyceraldehyde3-phosphate + D-Ribulose5-phosphate => 3 H2O + Phosphate + Pyridoxal phosphate + L-Glutamate + H+ in the cytosol. Pyridoxal 5-phosphate synthase, no gene assigned.